A KEGG organism pathway
Organism: Halomicrobium mukohataei JP60 (Prokaryotes > Archaea > Methanobacteriota > Halomicrobium)
Derived from the reference map by orthology, which does not show that the pathway is active here.

Reactions
- (3S)-3-Hydroxyadipyl-CoA => 3-Oxoadipyl-CoA. (3S)-3-Hydroxyadipyl-CoA + NAD+ <=> 3-Oxoadipyl-CoA + NADH + H+ (R06941, EC 1.1.1.157). Catalysed by 3-hydroxybutyryl-CoA dehydrogenase: E5139_00680, E5139_01825.
- Phenylpyruvate <=> L-Phenylalanine. L-Phenylalanine + 2-Oxoglutarate <=> Phenylpyruvate + L-Glutamate (R00694, EC 2.6.1.1, 2.6.1.9). Catalysed by aspartate aminotransferase: E5139_01390, E5139_12670; histidinol-phosphate aminotransferase: E5139_15005.
- L-Phenylalanine => 2-Phenylacetamide. L-Phenylalanine + Oxygen <=> 2-Phenylacetamide + CO2 (R00698, EC 1.11.1.21). Catalysed by catalase-peroxidase: katG (E5139_06885).

This pathway is Phenylalanine metabolism - Halomicrobium mukohataei JP60.
KEGG pathway halz00360
Class: Metabolism > Amino acid metabolism
